Pentose and glucuronate interconversions in Homo sapiens
Subsystem of Generic genome-scale metabolic model of Homo sapiens (QuantitativeBiology/ai-hackathon-humangem), a genome-scale metabolic model of Homo sapiens. It holds 16 reactions and 10 genes.

- D-xylose + H+ + NADPH ⇌ NADP+ + xylitol in the cytosol. xylitol:NADP+ oxidoreductase (EC 1.1.1.21), encoded by AKR1B1.
- NAD+ + xylitol → H+ + L-xylulose + NADH in the cytosol. xylitol:NAD oxidoreductase (EC 1.1.1.15), no gene assigned. PMID 13373783.
- H+ + L-xylulose + NADPH → NADP+ + xylitol in the cytosol. Xylitol:NADP+ 4-oxidoreductase (L-xylulose-forming) (EC 1.1.1.10), encoded by DCXR. PMID 28341, 4397414, 6821187.
- NAD+ + xylitol → D-xylulose + H+ + NADH in the cytosol. xylitol:NAD+ 2-oxidoreductase (D-xylulose-forming) (EC 1.1.1.9), encoded by SORD.
- ADP + D-xylulose-5-phosphate + H+ ⇌ ATP + D-xylulose in the cytosol. ATP:D-xylulose 5-phosphotransferase (EC 2.7.1.17), encoded by XYLB.
- H+ + L-xylulose + NADH ⇌ L-arabitol + NAD+ in the cytosol. L-arabinitol:NAD+ 4-oxidoreductase (L-xylulose-forming), no gene assigned.
- 3-dehydro-L-gulonate + H+ ⇌ CO2 + L-xylulose in the cytosol. 3-Dehydro-L-gulonate carboxy-lyase, no gene assigned.
- D-xylose + NADP+ → D-xylonolactone + H+ + NADPH in the cytosol. D-xylose:NADP+ 1-oxidoreductase (EC 1.1.1.179), encoded by DHDH. Closed in the default model.
- H+ + L-arabinose + NADPH → L-arabitol + NADP+ in the cytosol. L-Arabitol:NADP+ 1-oxidoreductase (EC 1.1.1.21, 1.1.1.2), encoded by AKR7A2 or AKR1B1 or AKR1A1.
- glucuronate + H+ + NADPH ⇌ L-gulonate + NADP+ in the endoplasmic reticulum. L-gulonate:NADP+ 6-oxidoreductase (EC 1.1.1.19, 1.1.1.2), encoded by AKR1A1.
- 3-dehydro-L-gulonate + H+ + NADH ⇌ L-gulonate + NAD+ in the cytosol. L-Gulonate:NAD+ 3-oxidoreductase (EC 1.1.1.45), encoded by CRYL1.
- glucuronate + H+ + NADPH ⇌ L-gulonate + NADP+ in the cytosol. L-gulonate:NADP+ 6-oxidoreductase (EC 1.1.1.2), encoded by AKR1A1. PMID 1748675.
- ATP + D-ribulose → ADP + H+ + ribulose-5-phosphate in the cytosol. ATP:D-ribulose 5-phosphotransferase (EC 2.7.1.15), encoded by RBKS.
- H2O + UDP-glucuronate → D-glucuronate 1-phosphate + 2 H+ + UMP in the cytosol. ALG5 dolichyl-phosphate beta-glucosyltransferase (UDP-glucuronate) (EC 2.4.1.117), encoded by ALG5.
- D-glucuronate 1-phosphate + H2O → glucuronate + Pi in the cytosol. D-glucuronate 1-phosphate hydrolysis, no gene assigned.
- H2O + UDP-glucuronate → glucuronate + H+ + UDP in the cytosol. UDP-glucuronate glucuronohydrolase (EC 4.1.1.35), no gene assigned.